# Nucleotide metabolism - Paracidovorax avenae
KEGG pathway aaa01232
Organism: Paracidovorax avenae (Prokaryotes > Bacteria > Betaproteobacteria > Paracidovorax)
Genes are placed on KEGG's reference pathway by orthology. The organism may not use every step.
Class: Pathway map

[Deoxyribonucleotide biosynthesis, ADP/GDP/CDP/UDP => dATP/dGTP/dCTP/dUTP (module M00053, complete in this genome)]
1) ADP => dADP. dADP + Thioredoxin disulfide + H2O <=> Thioredoxin + ADP (R02017, EC 1.17.4.1). Catalysed by ribonucleoside-diphosphate reductase alpha chain: Acav_0636, Acav_0796; ribonucleoside-diphosphate reductase beta chain: Acav_0795.
2) dADP <=> dATP. ATP + dADP <=> ADP + dATP (R01137, EC 2.7.4.6). Catalysed by nucleoside-diphosphate kinase: Acav_1459.
3) New starting compound: GDP => dGDP. dGDP + Thioredoxin disulfide + H2O <=> GDP + Thioredoxin (R02019, EC 1.17.4.1). Catalysed by ribonucleoside-diphosphate reductase alpha chain: Acav_0636, Acav_0796; ribonucleoside-diphosphate reductase beta chain: Acav_0795.
4) dGDP <=> dGTP. ATP + dGDP <=> ADP + dGTP (R01857, EC 2.7.4.6). Catalysed by nucleoside-diphosphate kinase: Acav_1459.
5) New starting compound: CDP => dCDP. dCDP + Thioredoxin disulfide + H2O <=> Thioredoxin + CDP (R02024, EC 1.17.4.1). Catalysed by ribonucleoside-diphosphate reductase alpha chain: Acav_0636, Acav_0796; ribonucleoside-diphosphate reductase beta chain: Acav_0795.
6) dCDP <=> dCTP. ATP + dCDP <=> ADP + dCTP (R02326, EC 2.7.4.6). Catalysed by nucleoside-diphosphate kinase: Acav_1459.
7) New starting compound: UDP <=> dUDP. dUDP + Thioredoxin disulfide + H2O <=> Thioredoxin + UDP (R02018, EC 1.17.4.1). Catalysed by ribonucleoside-diphosphate reductase alpha chain: Acav_0636, Acav_0796; ribonucleoside-diphosphate reductase beta chain: Acav_0795.
8) dUDP <=> dUTP. ATP + dUDP <=> ADP + dUTP (R02331, EC 2.7.4.6). Catalysed by nucleoside-diphosphate kinase: Acav_1459.

[Pyrimidine deoxyribonucleotide biosynthesis, UDP => dTTP (module M00938, complete in this genome)]
1) UDP <=> dUDP. Reaction R02018 (Acav_0636, Acav_0796, Acav_0795), as in step 7 of module M00053.
2) dUDP <=> dUTP. Reaction R02331 (Acav_1459), as in step 8 of module M00053.
3) dUTP => dUMP. dUTP + H2O <=> dUMP + Diphosphate (R02100, EC 3.6.1.23). Catalysed by dUTP diphosphatase: Acav_1346.
4) dUMP => dTMP. dUMP + 5,10-Methylenetetrahydrofolate <=> Dihydrofolate + dTMP (R02101, EC 2.1.1.45). Catalysed by thymidylate synthase: Acav_1489.
5) dTMP => dTDP. ATP + dTMP <=> ADP + dTDP (R02094, EC 2.7.4.9). Catalysed by dTMP kinase: Acav_1819.
6) dTDP <=> dTTP. ATP + dTDP <=> ADP + dTTP (R02093, EC 2.7.4.6). Catalysed by nucleoside-diphosphate kinase: Acav_1459.

[Guanine ribonucleotide biosynthesis, IMP => GDP,GTP (module M00050, complete in this genome)]
1) IMP => Xanthosine 5'-phosphate. IMP + NAD+ + H2O <=> Xanthosine 5'-phosphate + NADH + H+ (R01130, EC 1.1.1.205). Catalysed by IMP dehydrogenase: Acav_1868.
2) Xanthosine 5'-phosphate => GMP. ATP + Xanthosine 5'-phosphate + Ammonia <=> AMP + Diphosphate + GMP (R01230, EC 6.3.5.2). Catalysed by GMP synthase (glutamine-hydrolysing): Acav_0393, Acav_1871. Alternatively: ATP + Xanthosine 5'-phosphate + L-Glutamine + H2O <=> AMP + Diphosphate + GMP + L-Glutamate (R01231, EC 6.3.5.2). Catalysed by GMP synthase (glutamine-hydrolysing): Acav_0393, Acav_1871.
3) GMP <=> GDP. ATP + GMP <=> ADP + GDP (R00332, EC 2.7.4.8). Catalysed by guanylate kinase: Acav_3494.
4) GDP <=> GTP. ATP + GDP <=> ADP + GTP (R00330, EC 2.7.4.6). Catalysed by nucleoside-diphosphate kinase: Acav_1459.

[Pyrimidine ribonucleotide biosynthesis, UMP => UDP/UTP,CDP/CTP (module M00052, complete in this genome)]
1) UMP <=> UDP. ATP + UMP <=> ADP + UDP (R00158, EC 2.7.4.22). Catalysed by uridylate kinase: Acav_1762.
2) UDP <=> UTP. ATP + UDP <=> ADP + UTP (R00156, EC 2.7.4.6). Catalysed by nucleoside-diphosphate kinase: Acav_1459.
3) UTP => CTP. ATP + UTP + Ammonia <=> ADP + Orthophosphate + CTP (R00571, EC 6.3.4.2). Catalysed by CTP synthase: Acav_1344. Alternatively: ATP + UTP + L-Glutamine + H2O <=> ADP + Orthophosphate + CTP + L-Glutamate (R00573, EC 6.3.4.2). Catalysed by CTP synthase: Acav_1344.
4) CTP <=> CDP. ATP + CDP <=> ADP + CTP (R00570, EC 2.7.4.6). Catalysed by nucleoside-diphosphate kinase: Acav_1459.

[Adenine ribonucleotide degradation, AMP => Urate (module M00958, complete in this genome)]
1) AMP => IMP. Reaction R00181. No gene is listed for this step.
2) IMP => Inosine. IMP + H2O <=> Inosine + Orthophosphate (R01126, EC 3.1.3.5). Catalysed by 5'-nucleotidase: Acav_3881; 5'/3'-nucleotidase: Acav_1453; 5'-nucleotidase / UDP-sugar diphosphatase: Acav_3920.
3) From the substrate of step 1: AMP => Adenosine. AMP + H2O <=> Adenosine + Orthophosphate (R00183, EC 3.1.3.5). Catalysed by 5'-nucleotidase: Acav_3881; 5'/3'-nucleotidase: Acav_1453; 5'-nucleotidase / UDP-sugar diphosphatase: Acav_3920.
4) Adenosine => Inosine. Adenosine + H2O <=> Inosine + Ammonia (R01560, EC 3.5.4.4). Catalysed by purine-nucleoside/S-methyl-5'-thioadenosine phosphorylase / adenosine deaminase: Acav_2737.
5) Inosine <=> Hypoxanthine. Inosine + Orthophosphate <=> Hypoxanthine + alpha-D-Ribose 1-phosphate (R01863, EC 2.4.2.1). Catalysed by purine-nucleoside/S-methyl-5'-thioadenosine phosphorylase / adenosine deaminase: Acav_2737; purine/pyrimidine-nucleoside phosphorylase: Acav_1796.
6) Hypoxanthine => Xanthine. Hypoxanthine + NAD+ + H2O <=> Xanthine + NADH + H+ (R01768, EC 1.17.1.4). Catalysed by xanthine dehydrogenase YagR molybdenum-binding subunit: Acav_1524, Acav_3911; xanthine dehydrogenase YagS FAD-binding subunit: Acav_1525, Acav_3912; xanthine dehydrogenase small subunit: Acav_1131; xanthine dehydrogenase large subunit: Acav_1130; xanthine dehydrogenase YagT iron-sulfur-binding subunit: Acav_1526, Acav_3913.
7) Xanthine => Urate. Xanthine + NAD+ + H2O <=> Urate + NADH + H+ (R02103, EC 1.17.1.4). Catalysed by xanthine dehydrogenase YagR molybdenum-binding subunit: Acav_1524, Acav_3911; xanthine dehydrogenase YagS FAD-binding subunit: Acav_1525, Acav_3912; xanthine dehydrogenase small subunit: Acav_1131; xanthine dehydrogenase large subunit: Acav_1130; xanthine dehydrogenase YagT iron-sulfur-binding subunit: Acav_1526, Acav_3913.

[Adenine ribonucleotide biosynthesis, IMP => ADP,ATP (module M00049, complete in this genome)]
1) IMP => N6-(1,2-Dicarboxyethyl)-AMP. GTP + IMP + L-Aspartate <=> GDP + Orthophosphate + N6-(1,2-Dicarboxyethyl)-AMP (R01135, EC 6.3.4.4). Catalysed by adenylosuccinate synthase: Acav_1473.
2) N6-(1,2-Dicarboxyethyl)-AMP => AMP. N6-(1,2-Dicarboxyethyl)-AMP <=> Fumarate + AMP (R01083, EC 4.3.2.2). Catalysed by adenylosuccinate lyase: Acav_3133, Acav_4605.
3) AMP <=> ADP. ATP + AMP <=> 2 ADP (R00127, EC 2.7.4.3). Catalysed by adenylate kinase: Acav_2647.
4) ADP <=> ATP. ATP + NDP <=> ADP + Nucleoside triphosphate (R00331, EC 2.7.4.6). Catalysed by nucleoside-diphosphate kinase: Acav_1459.

[Guanine ribonucleotide degradation, GMP => Urate (module M00959, complete in this genome)]
1) GMP => Guanosine. GMP + H2O <=> Guanosine + Orthophosphate (R01227, EC 3.1.3.5). Catalysed by 5'-nucleotidase: Acav_3881; 5'/3'-nucleotidase: Acav_1453; 5'-nucleotidase / UDP-sugar diphosphatase: Acav_3920.
2) Guanosine <=> Guanine. Guanosine + Orthophosphate <=> Guanine + alpha-D-Ribose 1-phosphate (R02147, EC 2.4.2.1). Catalysed by purine-nucleoside/S-methyl-5'-thioadenosine phosphorylase / adenosine deaminase: Acav_2737; purine/pyrimidine-nucleoside phosphorylase: Acav_1796.
3) Guanine => Xanthine. Guanine + H2O <=> Xanthine + Ammonia (R01676, EC 3.5.4.3). Catalysed by guanine deaminase: Acav_1153.
4) Xanthine => Urate. Reaction R02103 (Acav_1524, Acav_3911, Acav_1525, Acav_3912, Acav_1131, Acav_1130, Acav_1526, Acav_3913), as in step 7 of module M00958.

[Further reactions]
AMP => Adenine. AMP + H2O <=> Adenine + D-Ribose 5-phosphate (R00182, EC 3.2.2.4). Catalysed by AMP nucleosidase: Acav_4136.
Adenine <=> AMP. AMP + Diphosphate <=> Adenine + 5-Phospho-alpha-D-ribose 1-diphosphate (R00190, EC 2.4.2.7). Catalysed by adenine phosphoribosyltransferase: Acav_4779.
Adenine => Hypoxanthine. Adenine + H2O <=> Hypoxanthine + Ammonia (R01244, EC 3.5.4.2). Catalysed by adenine deaminase: Acav_1148.
GMP => IMP. IMP + Ammonia + NADP+ <=> GMP + NADPH + H+ (R01134, EC 1.7.1.7). Catalysed by GMP reductase: Acav_3255.
dGTP => Deoxyguanosine. dGTP + H2O <=> Deoxyguanosine + Triphosphate (R01856, EC 3.1.5.1). Catalysed by dGTPase: Acav_0975.
dGMP => Deoxyguanosine. dGMP + H2O <=> Deoxyguanosine + Orthophosphate (R01968, EC 3.1.3.5, 3.1.3.89). Catalysed by 5'-nucleotidase: Acav_3881; 5'/3'-nucleotidase: Acav_1453; 5'-nucleotidase: Acav_2480; 5'-nucleotidase / UDP-sugar diphosphatase: Acav_3920.
dGMP <=> dGDP. ATP + dGMP <=> ADP + dGDP (R02090, EC 2.7.4.8). Catalysed by guanylate kinase: Acav_3494.
Cytosine => Uracil. Cytosine + H2O <=> Uracil + Ammonia (R00974, EC 3.5.4.1). Catalysed by cytosine/creatinine deaminase: Acav_2030.
Uracil => UMP. UMP + Diphosphate <=> Uracil + 5-Phospho-alpha-D-ribose 1-diphosphate (R00966, EC 2.4.2.9). Catalysed by uracil phosphoribosyltransferase: Acav_2048; pyrimidine operon attenuation protein / uracil phosphoribosyltransferase: Acav_0858.
UMP => Uridine. UMP + H2O <=> Uridine + Orthophosphate (R00963, EC 3.1.3.5). Catalysed by 5'-nucleotidase: Acav_3881; 5'/3'-nucleotidase: Acav_1453; 5'-nucleotidase / UDP-sugar diphosphatase: Acav_3920.
Uridine <=> Uracil. Uridine + Orthophosphate <=> Uracil + alpha-D-Ribose 1-phosphate (R01876, EC 2.4.2.2). Catalysed by purine/pyrimidine-nucleoside phosphorylase: Acav_1796.
CMP => Cytidine. CMP + H2O <=> Cytidine + Orthophosphate (R00511, EC 3.1.3.5). Catalysed by 5'-nucleotidase: Acav_3881; 5'/3'-nucleotidase: Acav_1453; 5'-nucleotidase / UDP-sugar diphosphatase: Acav_3920.
Cytidine <=> Cytosine. Cytidine + Orthophosphate <=> Cytosine + alpha-D-Ribose 1-phosphate (R02296, EC 2.4.2.2). Catalysed by purine/pyrimidine-nucleoside phosphorylase: Acav_1796.
dUMP => dUDP. ATP + dUMP <=> ADP + dUDP (R02098, EC 2.7.4.9). Catalysed by dTMP kinase: Acav_1819.
dUMP => Deoxyuridine. dUMP + H2O <=> Deoxyuridine + Orthophosphate (R02102, EC 3.1.3.5, 3.1.3.89). Catalysed by 5'-nucleotidase: Acav_3881; 5'/3'-nucleotidase: Acav_1453; 5'-nucleotidase: Acav_2480; 5'-nucleotidase / UDP-sugar diphosphatase: Acav_3920.
dCMP => Deoxycytidine. dCMP + H2O <=> Deoxycytidine + Orthophosphate (R01664, EC 3.1.3.5, 3.1.3.89). Catalysed by 5'-nucleotidase: Acav_3881; 5'/3'-nucleotidase: Acav_1453; 5'-nucleotidase: Acav_2480; 5'-nucleotidase / UDP-sugar diphosphatase: Acav_3920.
dCTP => dUTP. dCTP + H2O <=> dUTP + Ammonia (R02325, EC 3.5.4.13). Catalysed by dCTP deaminase: Acav_1154.
dTMP => Thymidine. dTMP + H2O <=> Thymidine + Orthophosphate (R01569, EC 3.1.3.5, 3.1.3.89). Catalysed by 5'-nucleotidase: Acav_3881; 5'/3'-nucleotidase: Acav_1453; 5'-nucleotidase: Acav_2480; 5'-nucleotidase / UDP-sugar diphosphatase: Acav_3920.
Thymidine <=> Thymine. Thymidine + Orthophosphate <=> Thymine + 2-Deoxy-D-ribose 1-phosphate (R01570, EC 2.4.2.2). Catalysed by purine/pyrimidine-nucleoside phosphorylase: Acav_1796.
dTTP => dTMP. dTTP + H2O <=> dTMP + Diphosphate (R11323, EC 3.6.1.-). Catalysed by nucleoside triphosphate pyrophosphatase: Acav_2061.
Adenosine <=> AMP. ATP + Adenosine <=> ADP + AMP (R00185, EC 2.7.1.20). Catalysed by adenosine kinase: Acav_0793.
Adenosine <=> Adenine. Adenosine + Orthophosphate <=> Adenine + alpha-D-Ribose 1-phosphate (R01561, EC 2.4.2.1). Catalysed by purine-nucleoside/S-methyl-5'-thioadenosine phosphorylase / adenosine deaminase: Acav_2737; purine/pyrimidine-nucleoside phosphorylase: Acav_1796.
Xanthosine 5'-phosphate => Xanthosine. Xanthosine 5'-phosphate + H2O <=> Xanthosine + Orthophosphate (R02719, EC 3.1.3.5). Catalysed by 5'-nucleotidase: Acav_3881; 5'/3'-nucleotidase: Acav_1453; 5'-nucleotidase / UDP-sugar diphosphatase: Acav_3920.
Xanthosine <=> Xanthine. Xanthosine + Orthophosphate <=> Xanthine + alpha-D-Ribose 1-phosphate (R02297, EC 2.4.2.1). Catalysed by purine/pyrimidine-nucleoside phosphorylase: Acav_1796.
UTP => UMP. UTP + H2O <=> UMP + Diphosphate (R00662, EC 3.6.1.-). Catalysed by nucleoside triphosphate pyrophosphatase: Acav_2061; UTP pyrophosphatase: Acav_1523.
CTP => CMP. CTP + H2O <=> CMP + Diphosphate (R00515, EC 3.6.1.-). Catalysed by nucleoside triphosphate pyrophosphatase: Acav_2061.
XTP => Xanthosine 5'-phosphate. XTP + H2O <=> Xanthosine 5'-phosphate + Diphosphate (R02720, EC 3.6.1.66). Catalysed by XTP/dITP diphosphohydrolase: Acav_3489.
dIDP <=> dITP. ATP + dIDP <=> ADP + dITP (R03530, EC 2.7.4.6). Catalysed by nucleoside-diphosphate kinase: Acav_1459.
dITP => 2'-Deoxyinosine 5'-phosphate. dITP + H2O <=> 2'-Deoxyinosine 5'-phosphate + Diphosphate (R03531, EC 3.6.1.66). Catalysed by XTP/dITP diphosphohydrolase: Acav_3489.
2'-Deoxyinosine 5'-phosphate => Deoxyinosine. 2'-Deoxyinosine 5'-phosphate + H2O <=> Deoxyinosine + Orthophosphate (R12958, EC 3.1.3.5, 3.1.3.89). Catalysed by 5'-nucleotidase: Acav_3881; 5'/3'-nucleotidase: Acav_1453; 5'-nucleotidase: Acav_2480; 5'-nucleotidase / UDP-sugar diphosphatase: Acav_3920.
IDP <=> ITP. ATP + IDP <=> ADP + ITP (R00722, EC 2.7.4.6). Catalysed by nucleoside-diphosphate kinase: Acav_1459.
dAMP <=> dADP. ATP + dAMP <=> ADP + dADP (R01547, EC 2.7.4.3). Catalysed by adenylate kinase: Acav_2647.
dAMP => Deoxyadenosine. dAMP + H2O <=> Deoxyadenosine + Orthophosphate (R02088, EC 3.1.3.5, 3.1.3.89). Catalysed by 5'-nucleotidase: Acav_3881; 5'/3'-nucleotidase: Acav_1453; 5'-nucleotidase: Acav_2480; 5'-nucleotidase / UDP-sugar diphosphatase: Acav_3920.

[Modules complete in this genome]
Adenine ribonucleotide biosynthesis, IMP => ADP,ATP (M00049)
Guanine ribonucleotide biosynthesis, IMP => GDP,GTP (M00050)
Pyrimidine ribonucleotide biosynthesis, UMP => UDP/UTP,CDP/CTP (M00052)
Deoxyribonucleotide biosynthesis, ADP/GDP/CDP/UDP => dATP/dGTP/dCTP/dUTP (M00053)
Pyrimidine deoxyribonucleotide biosynthesis, UDP => dTTP (M00938)
Guanine ribonucleotide degradation, GMP => Urate (M00959)
Adenine ribonucleotide degradation, AMP => Urate (M00958)
